One subsystem of Path2Models BMID000000141894, a genome-scale metabolic model of Clostridium difficile (strain R20291): 27 reactions and 55 genes.
The model assigns no subsystems; reactions are grouped by the KEGG pathway of their KEGG reaction, so a group may be only a fragment of its pathway. Arrows are two-way because the pipeline did not curate directions.

reaction | equation | compartment | EC | gene rule | PMID
5-phosphoribosylamine:diphosphate phospho-alpha-D-ribosyltransferase (glutamate-amidating) | H2O + L-glutamine zwitterion + 5-phosphoribosyl diphosphate <-> diphosphate(3-) + 5-phosphonato-D-ribosylaminium(1-) + L-glutamate | intracellular | 2.4.2.14 | CDR20291_0217 or MetaCyc_GJP4_288_MONOMER | -
hydrogen-carbonate:L-glutamine amido-ligase (ADP-forming, carbamate-phosphorylating) | H2O + 2 ATP + L-glutamine zwitterion + bicarbonate <-> 2 H(+) + carbamoyl phosphate(2-) + 2 ADP + L-glutamate + phosphate | intracellular | 6.3.5.5 | CDR20291_3426 or CDR20291_3427 or CDR20291_3428 or CDR20291_3429 or MetaCyc_GJP4_316_MONOMER or MetaCyc_GJP4_3513_MONOMER or MetaCyc_GJP4_3514_MONOMER or MetaCyc_GJP4_3515_MONOMER or MetaCyc_GJP4_3516_MONOMER | -
carbamoyl-phosphate:L-aspartate carbamoyltransferase | H(+) + N-carbamoyl-L-aspartate(2-) + phosphate <-> carbamoyl phosphate(2-) + L-aspartate(1-) | intracellular | 2.1.3.2 | CDR20291_0185 or MetaCyc_GJP4_256_MONOMER | -
IMP:L-aspartate ligase (GDP-forming) | H(+) + IMP(2-) + L-aspartate(1-) + GTP <-> 2 H(+) + GDP(2-) + N(6)-(1,2-dicarboxylatoethyl)-AMP(4-) + phosphate | intracellular | 6.3.4.4 | CDR20291_3514 or MetaCyc_GJP4_3606_MONOMER | -
N6-(1,2-dicarboxyethyl)AMP AMP-lyase (fumarate-forming) | AMP + fumarate(2-) <-> N(6)-(1,2-dicarboxylatoethyl)-AMP(4-) | intracellular | 4.3.2.2 | CDR20291_1175 or MetaCyc_GJP4_1255_MONOMER | -
L-aspartate:ammonia ligase (AMP-forming) | H(+) + diphosphate(3-) + AMP + L-asparagine zwitterion <-> NH4(+) + ATP + L-aspartate(1-) | intracellular | 6.3.1.1, 6.3.5.4 | CDR20291_2583 or CDR20291_0362 or CDR20291_1530 or CDR20291_2408 or MetaCyc_GJP4_436_MONOMER or MetaCyc_GJP4_1610_MONOMER or MetaCyc_GJP4_2660_MONOMER | -
L-aspartate:L-glutamine amido-ligase (AMP-forming) | H2O + ATP + L-glutamine zwitterion + L-aspartate(1-) <-> H(+) + diphosphate(3-) + AMP + L-asparagine zwitterion + L-glutamate | intracellular | 6.3.5.4 | CDR20291_0362 or CDR20291_1530 or CDR20291_2408 or CDR20291_2583 or CDR20291_1386 or MetaCyc_GJP4_436_MONOMER or MetaCyc_GJP4_1610_MONOMER or MetaCyc_GJP4_2660_MONOMER | -
L-Asparagine amidohydrolase | NH4(+) + L-aspartate(1-) <-> L-asparagine zwitterion + H2O | intracellular | 3.5.1.1, 3.5.1.38, 3.5.5.4 | CDR20291_2408 or CDR20291_0362 or CDR20291_1530 or CDR20291_2583 or MetaCyc_GJP4_2485_MONOMER | -
L-Aspartate:2-oxoglutarate aminotransferase | oxaloacetate + L-glutamate <-> 2-oxoglutarate + L-aspartate(1-) | intracellular | 2.6.1.1 | CDR20291_0105 or CDR20291_1180 or CDR20291_2719 or MetaCyc_GJP4_164_MONOMER or MetaCyc_GJP4_1260_MONOMER or MetaCyc_GJP4_2346_MONOMER or MetaCyc_GJP4_2484_MONOMER or MetaCyc_GJP4_2799_MONOMER | -
L-Glutamate:NADP+ oxidoreductase (transaminating) | H(+) + 2-oxoglutarate + L-glutamine zwitterion + NADPH <-> NADP(+) + 2 L-glutamate | intracellular | 1.4.1.13 | CDR20291_1386 or CDR20291_0105 or CDR20291_0180 or CDR20291_1180 or CDR20291_2719 or CDR20291_0362 or CDR20291_1530 | -
L-glutamate:NAD+ oxidoreductase (transaminating) | H(+) + NADH(2-) + 2-oxoglutarate + L-glutamine zwitterion <-> NAD(+) + 2 L-glutamate | intracellular | 1.4.1.14 | CDR20291_1386 or CDR20291_0105 or CDR20291_0180 or CDR20291_1180 or CDR20291_2719 or CDR20291_0362 or CDR20291_1530 | -
L-glutamate:NAD+ oxidoreductase (deaminating) | H2O + NAD(+) + L-glutamate <-> H(+) + NADH(2-) + NH4(+) + 2-oxoglutarate | intracellular | 1.4.1.2, 1.4.1.3, 1.4.1.4 | CDR20291_0180 or CDR20291_0105 or CDR20291_1180 or CDR20291_1386 or CDR20291_2719 or MetaCyc_GJP4_251_MONOMER | -
4-aminobutanoate:2-oxoglutarate aminotransferase | 4-oxobutanoate + L-glutamate <-> 4-aminobutanoate + 2-oxoglutarate | intracellular | 2.6.1.19 | CDR20291_2064 or MetaCyc_GJP4_2142_MONOMER | -
4-aminobutyrate transaminase (pyruvate dependent) | 4-oxobutanoate + L-alanine zwitterion <-> 4-aminobutanoate + pyruvate | intracellular | 2.6.1.-, 2.6.1.96 | CDR20291_2064 | -
L-Alanine:2-oxoglutarate aminotransferase | pyruvate + L-glutamate <-> 2-oxoglutarate + L-alanine zwitterion | intracellular | 2.6.1.2 | CDR20291_0105 or CDR20291_1180 or CDR20291_2719 | -
L-Glutamate:NADP+ oxidoreductase (deaminating) | H2O + NADP(+) + L-glutamate <-> H(+) + NH4(+) + 2-oxoglutarate + NADPH | intracellular | 1.4.1.13, 1.4.1.2, 1.4.1.3, 1.4.1.4 | CDR20291_0105 or CDR20291_0180 or CDR20291_1180 or CDR20291_1386 or CDR20291_2719 | -
L-Aspartic acid:oxygen oxidoreductase (deaminating) | H2O + dioxygen + L-aspartate(1-) <-> NH4(+) + hydrogen peroxide + oxaloacetate | intracellular | 1.4.3.15, 1.4.3.16, 1.4.3.2 | CDR20291_2258 | -
L-Glutamate:ammonia ligase (ADP-forming) | H(+) + L-glutamine zwitterion + ADP + phosphate <-> NH4(+) + ATP + L-glutamate | intracellular | 6.3.1.2 | CDR20291_1185 or CDR20291_0483 or MetaCyc_GJP4_1265_MONOMER | -
L-Glutamine amidohydrolase | H2O + L-glutamine zwitterion <-> NH4(+) + L-glutamate | intracellular | 1.4.1.13, 1.4.7.1, 3.5.1.2, 3.5.1.38, 4.3.3.6, 6.3.5.4, 6.3.5.5 | CDR20291_0483 or CDR20291_1185 or MetaCyc_GJP4_316_MONOMER or MetaCyc_GJP4_436_MONOMER or MetaCyc_GJP4_557_MONOMER or MetaCyc_GJP4_1610_MONOMER or MetaCyc_GJP4_2660_MONOMER or MetaCyc_GJP4_3513_MONOMER or MetaCyc_GJP4_3514_MONOMER or MetaCyc_GJP4_3515_MONOMER or MetaCyc_GJP4_3516_MONOMER | -
L-glutamine:D-fructose-6-phosphate isomerase (deaminating) | L-glutamine zwitterion + beta-D-fructofuranose 6-phosphate(2-) <-> 2-ammonio-2-deoxy-D-glucopyranose 6-phosphate(1-) + L-glutamate | intracellular | 2.6.1.16 | CDR20291_0119 or CDR20291_0867 or CDR20291_1144 or MetaCyc_GJP4_190_MONOMER | -
Carbon-dioxide:ammonia ligase (ADP-forming,carbamate-phosphorylating) | 3 H(+) + carbamoyl phosphate(2-) + 2 ADP + phosphate <-> CO(2) + NH4(+) + H2O + 2 ATP | intracellular | 6.3.4.16 | MetaCyc_GJP4_316_MONOMER or MetaCyc_GJP4_3513_MONOMER or MetaCyc_GJP4_3514_MONOMER or MetaCyc_GJP4_3515_MONOMER or MetaCyc_GJP4_3516_MONOMER | -
L-aspartate 4-carboxy-lyase (L-alanine-forming) | H(+) + L-aspartate(1-) <-> CO(2) + L-alanine zwitterion | intracellular | 4.1.1.12 | CDR20291_2407 | -
Succinate-semialdehyde:NAD+ oxidoreductase | 2 H(+) + NADH(2-) + succinate(2-) <-> 4-oxobutanoate + H2O + NAD(+) | intracellular | 1.2.1.16, 1.2.1.24 | - | -
Succinate-semialdehyde:NADP+ oxidoreductase | 2 H(+) + succinate(2-) + NADPH <-> 4-oxobutanoate + H2O + NADP(+) | intracellular | 1.2.1.16, 1.2.1.79 | MetaCyc_GJP4_2308_MONOMER | -
aspartate racemase | D-aspartate(1-) <-> L-aspartate(1-) | intracellular | 5.1.1.13 | CDR20291_1941 or CDR20291_2154 | -
L-Citrulline:L-aspartate ligase (AMP-forming) | H(+) + diphosphate(3-) + AMP + (N(omega)-L-arginino)succinate(1-) <-> L-citrulline zwitterion + ATP + L-aspartate(1-) | intracellular | 6.3.4.5 | CDR20291_1680 or MetaCyc_GJP4_1761_MONOMER | -
2-(Nomega-L-arginino)succinate arginine-lyase (fumarate-forming) | L-argininium(1+) + fumarate(2-) <-> (N(omega)-L-arginino)succinate(1-) | intracellular | 4.3.2.1 | CDR20291_2392 or MetaCyc_GJP4_2469_MONOMER | -

Subsystem: Alanine, aspartate and glutamate metabolism